# Vitamin B6 metabolism - Lactobacillus amylovorus GRL1118
KEGG pathway lay00750
Organism: Lactobacillus amylovorus GRL1118 (Prokaryotes > Bacteria > Bacilli > Lactobacillus)
Derived from the reference map by orthology, which does not show that the pathway is active here.
Class: Metabolism > Metabolism of cofactors and vitamins

Reactions
* O-Phospho-4-hydroxy-L-threonine => 4-Hydroxy-L-threonine. O-Phospho-4-hydroxy-L-threonine + H2O <=> 4-Hydroxy-L-threonine + Orthophosphate (R05086, EC 4.2.3.1). Catalysed by threonine synthase: LAB52_06210.
* Pyridoxal => Pyridoxal phosphate. ATP + Pyridoxal <=> ADP + Pyridoxal phosphate (R00174, EC 2.7.1.35). Catalysed by pyridoxine kinase: LAB52_05030.
* Pyridoxine => Pyridoxine phosphate. ATP + Pyridoxine <=> ADP + Pyridoxine phosphate (R01909, EC 2.7.1.35). Catalysed by pyridoxine kinase: LAB52_05030.
* Pyridoxamine => Pyridoxamine phosphate. ATP + Pyridoxamine <=> ADP + Pyridoxamine phosphate (R02493, EC 2.7.1.35). Catalysed by pyridoxine kinase: LAB52_05030.
